output_orthofinder_from_ec042 (PaulineGHG/aucomana): Bifidobacterium shunt
Organism: an organism or community that the file does not name
12 reactions and 19 genes.

reaction | equation | compartment | EC | gene rule | PMID
1TRANSKETO-RXN: transketolase 2 | D-sedoheptulose 7-phosphate + D-glyceraldehyde 3-phosphate ⇌ D-ribose 5-phosphate + D-xylulose 5-phosphate | cytosol | - | (UTI89_C4400 and UTI89_C2789) or (UTI89_C3323) | -
RIB5PISOM-RXN: ribose 5-phosphate isomerase A | D-ribose 5-phosphate ⇌ D-ribulose 5-phosphate | cytosol | - | UTI89_C3300 | -
RIBULP3EPIM-RXN: ribulose-phosphate 3-epimerase | D-ribulose 5-phosphate ⇌ D-xylulose 5-phosphate | cytosol | - | UTI89_C3884 | -
2PGADEHYDRAT-RXN: enolase | 2-phospho-D-glycerate ⇌ H2O + phosphoenolpyruvate | cytosol | - | UTI89_C3148 | -
PEPDEPHOS-RXN: pyruvate kinase I | phosphoenolpyruvate + ADP + H+ → pyruvate + ATP | cytosol | - | (UTI89_C2058) or (UTI89_C1868) | -
3PGAREARR-RXN: phosphoglycerate mutase 2 | 2-phospho-D-glycerate ⇌ 3-phospho-D-glycerate | cytosol | - | (UTI89_C4157) or (UTI89_C5168) | -
PHOSGLYPHOS-RXN: phosphoglycerate kinase | 3-phospho-D-glycerate + ATP ⇌ 3-phospho-D-glyceroyl phosphate + ADP | cytosol | - | UTI89_C3309 | -
GAPOXNPHOSPHN-RXN: glyceraldehyde-3-phosphate dehydrogenase C | D-glyceraldehyde 3-phosphate + phosphate + NAD+ ⇌ H+ + 3-phospho-D-glyceroyl phosphate + NADH | cytosol | - | (UTI89_C1638) or (UTI89_C1975) | -
ACETATEKIN-RXN: Acetate kinase | ATP + acetate ⇌ ADP + acetyl phosphate | cytosol | - | (UTI89_C3550) or (UTI89_C2579) | -
GLUCOKIN-RXN: Glucokinase | D-glucopyranose + ATP → D-glucopyranose 6-phosphate + ADP + H+ | cytosol | - | UTI89_C2720 | -
PGLUCISOM-RXN: glucose-6-phosphate isomerase | D-glucopyranose 6-phosphate ⇌ β-D-fructofuranose 6-phosphate | cytosol | - | UTI89_C4593 | -
TRANSALDOL-RXN: transaldolase A | D-sedoheptulose 7-phosphate + D-glyceraldehyde 3-phosphate ⇌ β-D-fructofuranose 6-phosphate + D-erythrose 4-phosphate | cytosol | - | (UTI89_C2788) or (UTI89_C0009) | -

Genes: UTI89_C4400, UTI89_C2789, UTI89_C3323, UTI89_C3148, UTI89_C4157, UTI89_C5168, UTI89_C3550, UTI89_C2579, UTI89_C1638, UTI89_C1975, UTI89_C2720, UTI89_C2058, UTI89_C1868, UTI89_C4593, UTI89_C3309, UTI89_C3300, UTI89_C3884, UTI89_C2788, UTI89_C0009